AGORA2 Helicobacter pylori UM007: N-glycan degradation
Organism: Helicobacter pylori UM007
3 reactions and 3 genes.
Reactions are grouped by the subsystem they have in other AGORA2 strains.

reaction | equation | compartment | EC | gene rule | PMID
CMP-N-acetylneuraminate:alpha-N-acetylneuraminyl-2,3-beta-D-galactoside alpha-2,8-N-acetylneuraminyltransferase | CMP-N-acetyl-beta-neuraminate(2-) + alpha-N-acetylneuraminosyl-(2->3)-beta-D-galactosyl-(1->4)-beta-D-glucosylceramide(1-) <-> CMP + GD3 + H+ | cytoplasm | - | H266_RS0102325 | -
CMP-N-acetylneuraminate:alpha-N-acetylneuraminyl-2,3-beta-D-galactoside alpha-2,8-N-acetylneuraminyltransferase | alpha-N-Acetylneuraminyl-2,3-beta-D-galactosyl-R + CMP-N-acetyl-beta-neuraminate(2-) <-> alpha-N-Acetylneuraminyl-2,8-alpha-N-acetylneuraminyl-2,3-beta-D- galactosyl-R + CMP + H+ | cytoplasm | - | H266_RS0102325 | -
UDP-alpha-D-galactose:D-galactosyl-(1->4)-beta-D-glucosyl-R 3-beta-galactosyltransferase | D-Galactosyl-1,4-beta-D-glucosyl-R + UDP-D-galactose(2-) <-> D-Galactosyl-1,3-beta-D-galactosyl-1,4-beta-D-glucosyl-R + H+ + UDP | cytoplasm | - | H266_RS0100935 or WP_024115357.1 | -